One subsystem of Path2Models BMID000000141481, a genome-scale metabolic model of Gardnerella vaginalis (strain ATCC 14019 / 317): 8 reactions and 15 genes.
The model assigns no subsystems; reactions are grouped by the KEGG pathway of their KEGG reaction, so a group may be only a fragment of its pathway. Arrows are two-way because the pipeline did not curate directions.

reaction | equation | compartment | EC | gene rule | PMID
sn-Glycerol-3-phosphate:NAD+ 2-oxidoreductase | H(+) + NADH(2-) + glycerone phosphate <=> sn-glycerol 3-phosphate(2-) + NAD(+) | intracellular | 1.1.1.261, 1.1.1.8, 1.1.1.94 | HMPREF0421_20312 | -
sn-Glycerol-3-phosphate:NADP+ 2-oxidoreductase | H(+) + NADPH + glycerone phosphate <=> NADP(+) + sn-glycerol 3-phosphate(2-) | intracellular | 1.1.1.261, 1.1.1.94 | HMPREF0421_20312 or MetaCyc_GI3V_324_MONOMER or MetaCyc_GI3V_1202_MONOMER | -
CDP-diacylglycerol:sn-glycerol-3-phosphate 3-phosphatidyltransferase | H(+) + CMP + 3-(3-sn-phosphatidyl)-sn-glycerol 1-phosphate <=> a CDP-diacylglycerol + sn-glycerol 3-phosphate(2-) | intracellular | 2.7.8.5 | HMPREF0421_20814 or HMPREF0421_20860 or HMPREF0421_20870 or MetaCyc_GI3V_894_MONOMER or MetaCyc_GI3V_385_MONOMER or MetaCyc_GI3V_847_MONOMER or MetaCyc_GI3V_905_MONOMER | -
CTP:phosphatidate cytidyltransferase | H(+) + diphosphate(3-) + a CDP-diacylglycerol <=> H(+) + a 1,2-diacylglycerol-3-phosphate + CTP(3-) | intracellular | 2.7.7.41 | HMPREF0421_20811 or MetaCyc_GI3V_844_MONOMER | -
acyl-CoA:1-acyl-sn-glycerol-3-phosphate 2-O-acyltransferase | a 1,2-diacylglycerol-3-phosphate + CoA <=> 1-acyl-sn-glycerol 3-phosphate + acyl-CoA | intracellular | 2.3.1.51 | HMPREF0421_20601 or MetaCyc_GI3V_627_MONOMER | -
acyl-CoA:sn-glycerol-3-phosphate 1-O-acyltransferase | CoA + 1-acyl-sn-glycerol 3-phosphate <=> acyl-CoA + sn-glycerol 3-phosphate(2-) | intracellular | 2.3.1.15 | - | -
Phosphatidylglycerophosphate phosphohydrolase | H2O + 3-(3-sn-phosphatidyl)-sn-glycerol 1-phosphate <=> sn-glycerol 3-phosphate(2-) + phosphate | intracellular | 3.1.3.27 | - | -
ATP:1,2-diacylglycerol 3-phosphotransferase | H(+) + a 1,2-diacylglycerol-3-phosphate + ADP <=> ATP + 1,2-diacyl-sn-glycerol | intracellular | 2.7.1.107 | MetaCyc_GI3V_403_MONOMER | -

Subsystem: Glycerophospholipid metabolism